One subsystem of Pelethosoma_sp944332155_corn_gapFilled_adapted (ParkinsonLab/Chicken_microbiome), a genome-scale metabolic model of an organism or community that the file does not name: 3 reactions and 1 gene.

reaction | equation | compartment | EC | gene rule | PMID
UDPglucose 4-epimerase | UDP-glucose ⇌ UDP-galactose | cytosol | 5.1.3.2 | k141_243_4175_3183 | -
UDP-N-acetyl-D-glucosamine 4-epimerase | UDP-N-acetylglucosamine ⇌ UDP-N-acetyl-D-galactosamine | cytosol | 5.1.3.7 | k141_243_4175_3183 | -
dTDPglucose 4-epimerase | dTDPglucose ⇌ dTDP-galactose | cytosol | 5.1.3.2 | k141_243_4175_3183 | -

Subsystem: mycolyl-arabinogalactan-peptidoglycan complex biosynthesis